SGB_006 (petemeng/metagenomics-best-practices): adenine and adenosine salvage I
Organism: an organism or community that the file does not name
15 reactions and 7 genes.

1. Adenosine:phosphate alpha-D-ribosyltransferase (rxn01138_c0), EC 2.4.2.1
   Phosphate + Adenosine <=> Adenine + Ribose 1-phosphate  (cytosol)
   Genes: SGB_006__k141_15312_1 or SGB_006__k141_18186_2 or SGB_006__k141_27611_4 or SGB_006__k141_57119_2

2. AMP:diphosphate phospho-D-ribosyltransferase (rxn00139_c0), EC 2.4.2.7
   Adenine + PRPP => PPi + H+ + AMP  (cytosol)
   Genes: SGB_006__k141_15326_3 or SGB_006__k141_3743_4

3. Deoxyadenosine:orthophosphate ribosyltransferase (rxn01859_c0), EC 2.4.2.1
   Phosphate + Deoxyadenosine <=> Adenine + deoxyribose-1-phosphate  (cytosol)
   Genes: SGB_006__k141_15312_1 or SGB_006__k141_18186_2 or SGB_006__k141_27611_4 or SGB_006__k141_57119_2

4. Deoxyguanosine:orthophosphate ribosyltransferase (rxn01446_c0), EC 2.4.2.2, 2.4.2.4
   Phosphate + Deoxyguanosine <=> Guanine + deoxyribose-1-phosphate  (cytosol)
   Genes: SGB_006__k141_15312_1 or SGB_006__k141_18186_2 or SGB_006__k141_27611_4 or SGB_006__k141_27611_6 or SGB_006__k141_57119_2

5. GMP:diphosphate 5-phospho-alpha-D-ribosyltransferase (rxn00915_c0), EC 2.4.2.7
   PRPP + Guanine => PPi + H+ + GMP  (cytosol)
   Genes: SGB_006__k141_15326_3 or SGB_006__k141_3743_4

6. guanosine:phosphate alpha-D-ribosyltransferase (rxn01548_c0), EC 2.4.2.1
   Phosphate + Guanosine <=> Ribose 1-phosphate + Guanine  (cytosol)
   Genes: SGB_006__k141_15312_1 or SGB_006__k141_18186_2 or SGB_006__k141_27611_4 or SGB_006__k141_57119_2

7. inosine:phosphate alpha-D-ribosyltransferase (rxn01358_c0), EC 2.4.2.1
   Phosphate + Inosine <=> Ribose 1-phosphate + HYXN  (cytosol)
   Genes: SGB_006__k141_15312_1 or SGB_006__k141_18186_2 or SGB_006__k141_27611_4 or SGB_006__k141_57119_2

8. Deoxyinosine:orthophosphate ribosyltransferase (rxn01985_c0), EC 2.4.2.2, 2.4.2.4
   Phosphate + Deoxyinosine <=> HYXN + deoxyribose-1-phosphate  (cytosol)
   Genes: SGB_006__k141_15312_1 or SGB_006__k141_18186_2 or SGB_006__k141_27611_4 or SGB_006__k141_27611_6 or SGB_006__k141_57119_2

9. deoxyuridine:orthophosphate 2-deoxy-D-ribosyltransferase (rxn01799_c0), EC 2.4.2.2, 2.4.2.4
   Phosphate + Deoxyuridine <=> Uracil + deoxyribose-1-phosphate  (cytosol)
   Genes: SGB_006__k141_15312_1 or SGB_006__k141_18186_2 or SGB_006__k141_27611_4 or SGB_006__k141_27611_6 or SGB_006__k141_57119_2

10. purine-nucleoside:phosphate ribosyltransferase (rxn01684_c0), EC 2.4.2.1
   Phosphate + Nebularine <=> Ribose 1-phosphate + Purine  (cytosol)
   Genes: SGB_006__k141_15312_1 or SGB_006__k141_18186_2 or SGB_006__k141_27611_4 or SGB_006__k141_57119_2

11. N-Ribosylnicotinamide:orthophosphate ribosyltransferase (rxn01646_c0), EC 2.4.2.1
   Phosphate + N-Ribosylnicotinamide => H+ + Ribose 1-phosphate + Nicotinamide  (cytosol)
   Genes: SGB_006__k141_15312_1 or SGB_006__k141_18186_2 or SGB_006__k141_27611_4 or SGB_006__k141_57119_2

12. Nicotinate D-ribonucleoside:orthophosphate ribosyltransferase (rxn01647_c0), EC 2.4.2.1
   Phosphate + Nicotinate D-ribonucleoside => H+ + Ribose 1-phosphate + Niacin  (cytosol)
   Genes: SGB_006__k141_15312_1 or SGB_006__k141_18186_2 or SGB_006__k141_27611_4 or SGB_006__k141_57119_2

13. Xanthosine:orthophosphate ribosyltransferase (rxn01649_c0), EC 2.4.2.1
   Phosphate + Xanthosine => Ribose 1-phosphate + XAN  (cytosol)
   Genes: SGB_006__k141_15312_1 or SGB_006__k141_18186_2 or SGB_006__k141_27611_4 or SGB_006__k141_57119_2

14. 1-(5'-Phosphoribosyl)-5-amino-4-imidazolecarboxamide:pyrophosphate phosphoribosyltransferase (rxn03039_c0), EC 2.4.2.7
   PRPP + 5-Amino-4-imidazolecarboxyamide => PPi + H+ + AICAR  (cytosol)
   Genes: SGB_006__k141_3743_4

15. adenine phosphoribosyltransferase (rxn12778_c0), EC 2.4.2.7
   PPi + H+ + AICAR <=> PRPP + C04051  (cytosol)
   Genes: SGB_006__k141_3743_4

Genes: SGB_006__k141_15326_3, SGB_006__k141_3743_4, SGB_006__k141_15312_1, SGB_006__k141_18186_2, SGB_006__k141_27611_4, SGB_006__k141_57119_2, SGB_006__k141_27611_6